# Cardiolipin Biosynthesis CL(22:5(7Z,10Z,13Z,16Z,19Z)/16:0/20:3(11Z,14Z,17Z)/20:3(11Z,14Z,17Z)) (SMP0234120)

Organism: Homo sapiens
Category: Metabolite Pathway / Metabolic

## Summary
Cardiolipin (CL) is an important component of the inner mitochondrial membrane where it constitutes about 20% of the total lipid composition. It is essential for the optimal function of numerous enzymes that are involved in mitochondrial energy metabolism (Wikipedia). Cardiolipin biosynthesis occurs mainly in the mitochondria, but there also exists an alternative synthesis route for CDP-diacylglycerol that takes place in the endoplasmic reticulum. This second route may supplement this pathway. All membrane-localized enzymes are coloured dark green in the image. First, dihydroxyacetone phosphate (or glycerone phosphate) from glycolysis is used by the cytosolic enzyme glycerol-3-phosphate dehydrogenase [NAD(+)] to synthesize sn-glycerol 3-phosphate. Second, the mitochondrial outer membrane enzyme glycerol-3-phosphate acyltransferase esterifies an acyl-group to the sn-1 position of sn-glycerol 3-phosphate to form 1-acyl-sn-glycerol 3-phosphate (lysophosphatidic acid or LPA). Third, the enzyme 1-acyl-sn-glycerol-3-phosphate acyltransferase converts LPA into phosphatidic acid (PA or 1,2-diacyl-sn-glycerol 3-phosphate) by esterifying an acyl-group to the sn-2 position of the glycerol backbone. PA is then transferred to the inner mitochondrial membrane to continue cardiolipin synthesis. Fourth, magnesium-dependent phosphatidate cytidylyltransferase catalyzes the conversion of PA into CDP-diacylglycerol. Fifth, CDP-diacylglycerol--glycerol-3-phosphate 3-phosphatidyltransferase synthesizes phosphatidylglycerophosphate (PGP). Sixth, phosphatidylglycerophosphatase and protein-tyrosine phosphatase dephosphorylates PGP to form phosphatidylglycerol (PG). Last, cardiolipin synthase catalyzes the synthesis of cardiolipin by transferring a phosphatidyl group from a second CDP-diacylglycerol to PG. It requires a divalent metal cation cofactor.

## Proteins
Glycerol-3-phosphate dehydrogenase [NAD(+)], cytoplasmic (GPD1, P21695); 1-Acyl-sn-glycerol-3-phosphate acyltransferase epsilon (AGPAT5, Q9NUQ2); Phosphatidate cytidylyltransferase 2 (CDS2, O95674); CDP-diacylglycerol--glycerol-3-phosphate 3-phosphatidyltransferase, mitochondrial (PGS1, Q32NB8); Phosphatidylglycerophosphatase and protein-tyrosine phosphatase 1 (PTPMT1, Q8WUK0); Cardiolipin synthase (CRLS1, Q9UJA2); Glycerol-3-phosphate acyltransferase

## Genes in the diagram
GPAM

## Metabolites
CDP-DG(22:5(7Z,10Z,13Z,16Z,19Z)/16:0); Clupanodonoyl-CoA; Coenzyme A; Cytidine monophosphate; Cytidine triphosphate; Dihydroxyacetone phosphate; Glycerol 3-phosphate; Hydrogen Ion; LysoPA(22:5(7Z,10Z,13Z,16Z,19Z)/0:0); NAD; NADH; PA(22:5(7Z,10Z,13Z,16Z,19Z)/16:0); PG(16:0/16:0); PGP(22:5(7Z,10Z,13Z,16Z,19Z)/16:0); Phosphate; Pyrophosphate; Water

## Reactions among these elements
1. Cytidine triphosphate + PA(22:5(7Z,10Z,13Z,16Z,19Z)/16:0) => Pyrophosphate + CDP-DG(22:5(7Z,10Z,13Z,16Z,19Z)/16:0); catalysed by Phosphatidate cytidylyltransferase 2 (CDS2)
2. Dihydroxyacetone phosphate + NADH => Glycerol 3-phosphate + NAD; catalysed by Glycerol-3-phosphate dehydrogenase [NAD(+)], cytoplasmic (GPD1)
3. CDP-DG(22:5(7Z,10Z,13Z,16Z,19Z)/16:0) + Glycerol 3-phosphate => PGP(22:5(7Z,10Z,13Z,16Z,19Z)/16:0) + Cytidine monophosphate; catalysed by CDP-diacylglycerol--glycerol-3-phosphate 3-phosphatidyltransferase, mitochondrial (PGS1)
4. Clupanodonoyl-CoA + Glycerol 3-phosphate => Coenzyme A + LysoPA(22:5(7Z,10Z,13Z,16Z,19Z)/0:0); catalysed by Glycerol-3-phosphate acyltransferase (GPAM)

## References
PMID 16678169, PMID 21173190, PMID 22409430, PMID 18238778, PMID 16460752, PMID 24549054, PMID 7772607, PMID 14702039, PMID 17974005